Path2Models BMID000000141487: Glycolysis / Gluconeogenesis
Organism: Beutenbergia cavernae (strain ATCC BAA-8 / DSM 12333 / NBRC 16432)
43 reactions and 79 genes.
The model assigns no subsystems; reactions are grouped by the KEGG pathway of their KEGG reaction, so a group may be only a fragment of its pathway. Arrows are two-way because the pipeline did not curate directions.

- D-fructofuranose 1,6-bisphosphate(4-) ⇌ D-glyceraldehyde 3-phosphate + glycerone phosphate in the intracellular. D-fructose-1,6-bisphosphate D-glyceraldehyde-3-phosphate-lyase (glycerone-phosphate-forming) (EC 4.1.2.13), encoded by Bcav_3640 or MetaCyc_GI1Z_1504_MONOMER or MetaCyc_GI1Z_1805_MONOMER or MetaCyc_GI1Z_3122_MONOMER or MetaCyc_GI1Z_3588_MONOMER or MetaCyc_GI1Z_3692_MONOMER.
- H(+) + NADH(2-) + 3-phosphonato-D-glyceroyl phosphate(4-) ⇌ D-glyceraldehyde 3-phosphate + NAD(+) + phosphate in the intracellular. D-glyceraldehyde-3-phosphate:NAD+ oxidoreductase (phosphorylating) (EC 1.2.1.12, 1.2.1.13, 1.2.1.59), encoded by Bcav_2134 or Bcav_2171 or MetaCyc_GI1Z_2164_MONOMER or MetaCyc_GI1Z_2202_MONOMER.
- glycerone phosphate ⇌ D-glyceraldehyde 3-phosphate in the intracellular. D-glyceraldehyde-3-phosphate aldose-ketose-isomerase (EC 5.3.1.1), encoded by Bcav_1549 or Bcav_2169 or MetaCyc_GI1Z_1569_MONOMER or MetaCyc_GI1Z_2200_MONOMER.
- H(+) + 3-phosphonato-D-glyceroyl phosphate(4-) + NADPH ⇌ NADP(+) + D-glyceraldehyde 3-phosphate + phosphate in the intracellular. D-glyceraldehyde-3-phosphate:NADP+ oxidoreductase (phosphorylating) (EC 1.2.1.13, 1.2.1.59), encoded by Bcav_2134 or Bcav_2171.
- H(+) + NADPH + acetaldehyde ⇌ ethanol + NADP(+) in the intracellular. Ethanol:NADP+ oxidoreductase (EC 1.1.1.1, 1.1.1.184, 1.1.1.191, 1.1.1.2, 1.1.1.21, 1.1.1.215, 1.1.1.263, 1.1.1.265, 1.1.1.283, 1.1.1.71, 1.1.1.72, 1.1.1.79, 1.1.1.91), encoded by Bcav_3663.
- H(+) + NADH(2-) + acetaldehyde ⇌ ethanol + NAD(+) in the intracellular. ethanol:NAD+ oxidoreductase (EC 1.1.1.1, 1.1.1.6, 1.1.1.71, 1.1.1.78), encoded by Bcav_3663 or MetaCyc_GI1Z_4240_MONOMER.
- 2 H(+) + 2 ferrocytochrome c + acetaldehyde ⇌ 2 ferricytochrome c + ethanol in the intracellular. ethanol:cytochrome c oxidoreductase (EC 1.1.2.8), encoded by Bcav_3663.
- 2 H(+) + 2 a reduced cytochrome cL + acetaldehyde ⇌ ethanol + 2 Cytochrome cL in the intracellular. ethanol:cytochrome c oxidoreductase (EC 1.1.2.7), encoded by Bcav_3663.
- H(+) + NADH(2-) + pyruvate ⇌ (S)-lactate + NAD(+) in the intracellular. (S)-Lactate:NAD+ oxidoreductase (EC 1.1.1.27), encoded by Bcav_2434 or Bcav_3293 or MetaCyc_GI1Z_2471_MONOMER.
- H(+) + NADH(2-) + Enzyme N6-(lipoyl)lysine ⇌ dihydrolipoylprotein + NAD(+) in the intracellular. enzyme N6-(dihydrolipoyl)lysine:NAD+ oxidoreductase (EC 1.8.1.4), encoded by Bcav_0507 or Bcav_1863 or Bcav_2932 or Bcav_3562 or Bcav_1274 or Bcav_1862 or Bcav_1810 or Bcav_3853 or Bcav_3965 or Bcav_3966 or Bcav_3967.
- dihydrolipoylprotein + acetyl-CoA(4-) ⇌ CoA + [Dihydrolipoyllysine-residue acetyltransferase] S-acetyldihydrolipoyllysine in the intracellular. acetyl-CoA:enzyme N6-(dihydrolipoyl)lysine S-acetyltransferase (EC 2.3.1.12), encoded by Bcav_3853 or Bcav_3965 or Bcav_0507 or Bcav_1810 or Bcav_1863 or Bcav_2932 or Bcav_3562 or Bcav_3966 or Bcav_3967.
- H(+) + [Dihydrolipoyllysine-residue acetyltransferase] S-acetyldihydrolipoyllysine + Thiamine diphosphate ⇌ 2-Hydroxyethyl-ThPP + Enzyme N6-(lipoyl)lysine in the intracellular. R03270 (EC 1.2.4.1), encoded by Bcav_1810 or Bcav_3966 or Bcav_3967 or Bcav_0507 or Bcav_1863 or Bcav_2932 or Bcav_3562 or Bcav_3853 or Bcav_3965.
- H(+) + H(+) + pyruvate + Thiamine diphosphate ⇌ CO(2) + 2-Hydroxyethyl-ThPP in the intracellular. pyruvate:thiamin diphosphate acetaldehydetransferase (decarboxylating) (EC 1.2.4.1, 2.2.1.6, 4.1.1.1), encoded by Bcav_1810 or Bcav_3966 or Bcav_3967 or Bcav_1408 or Bcav_1409 or Bcav_0507 or Bcav_1863 or Bcav_2932 or Bcav_3562 or Bcav_3853 or Bcav_3965 or MetaCyc_GI1Z_370_MONOMER or MetaCyc_GI1Z_1835_MONOMER or MetaCyc_GI1Z_4020_MONOMER.
- H(+) + oxaloacetate + GTP ⇌ CO(2) + GDP(2-) + phosphoenolpyruvate in the intracellular. GTP:oxaloacetate carboxy-lyase (adding GTP;phosphoenolpyruvate-forming) (EC 4.1.1.32), encoded by Bcav_3601 or Bcav_2735 or MetaCyc_GI1Z_3653_MONOMER.
- H(+) + CO(2) + phosphoenolpyruvate + IDP ⇌ ITP(3-) + oxaloacetate in the intracellular. ITP:oxaloacetate carboxy-lyase (adding ITP; phosphoenolpyruvate-forming) (EC 4.1.1.32, 4.1.1.49), encoded by Bcav_3601 or Bcav_2735.
- CO(2) + ADP + phosphoenolpyruvate ⇌ ATP + oxaloacetate in the intracellular. ATP:oxaloacetate carboxy-lyase (transphosphorylating;phosphoenolpyruvate-forming) (EC 4.1.1.49), encoded by Bcav_2735 or Bcav_3601.
- H(+) + CO(2) + reduced ferredoxin + acetyl-CoA(4-) ⇌ CoA + oxidized ferredoxin + pyruvate in the intracellular. pyruvate:ferredoxin 2-oxidoreductase (CoA-acetylating) (EC 1.2.7.-, 1.2.7.1), encoded by Bcav_0507 or Bcav_1810 or Bcav_1863 or Bcav_2932 or Bcav_3562 or Bcav_3853 or Bcav_3965 or Bcav_3966 or Bcav_3967.
- pyruvate + ATP ⇌ H(+) + ADP + phosphoenolpyruvate in the intracellular. ATP:pyruvate 2-O-phosphotransferase (EC 2.7.1.40), encoded by Bcav_2215 or Bcav_2558 or Bcav_0076 or MetaCyc_GI1Z_2247_MONOMER.
- H2O + phosphoenolpyruvate ⇌ 2-phospho-D-glycerate in the intracellular. 2-phospho-D-glycerate hydro-lyase (phosphoenolpyruvate-forming) (EC 4.2.1.11), encoded by Bcav_1018 or Bcav_1487 or MetaCyc_GI1Z_1032_MONOMER or MetaCyc_GI1Z_1507_MONOMER.
- 3-phospho-D-glycerate ⇌ 2-phospho-D-glycerate in the intracellular. 2-Phospho-D-glycerate 2,3-phosphomutase (EC 5.4.2.1, 5.4.2.4), encoded by Bcav_0075 or Bcav_0732 or Bcav_1016 or Bcav_1638 or Bcav_3664 or MetaCyc_GI1Z_57_MONOMER or MetaCyc_GI1Z_78_MONOMER or MetaCyc_GI1Z_1030_MONOMER or MetaCyc_GI1Z_1660_MONOMER or MetaCyc_GI1Z_3303_MONOMER or MetaCyc_GI1Z_3716_MONOMER or MetaCyc_GI1Z_742_MONOMER.
- H2O + acetaldehyde + NAD(+) ⇌ 2 H(+) + NADH(2-) + acetate in the intracellular. Acetaldehyde:NAD+ oxidoreductase (EC 1.17.1.4, 1.2.1.18, 1.2.1.19, 1.2.1.21, 1.2.1.22, 1.2.1.24, 1.2.1.28, 1.2.1.3, 1.2.1.31, 1.2.1.32, 1.2.1.36, 1.2.1.39, 1.2.1.41, 1.2.1.46, 1.2.1.47, 1.2.1.48, 1.2.1.5, 1.2.1.69, 1.2.1.8, 1.5.1.12), encoded by MetaCyc_GI1Z_214_MONOMER or MetaCyc_GI1Z_2893_MONOMER.
- diphosphate(3-) + AMP + acetyl-CoA(4-) ⇌ CoA + acetate + ATP in the intracellular. Acetate:CoA ligase (AMP-forming) (EC 6.2.1.1), encoded by Bcav_0611 or MetaCyc_GI1Z_620_MONOMER.
- CoA + acetate + ATP ⇌ acetyl-CoA(4-) + ADP + phosphate in the intracellular. Acetate:CoA ligase (ADP-forming) (EC 6.2.1.13), encoded by Bcav_0611.
- H2O + NADP(+) + acetaldehyde ⇌ 2 H(+) + acetate + NADPH in the intracellular. Acetaldehyde:NADP+ oxidoreductase (EC 1.2.1.3, 1.2.1.4, 1.2.1.5), no gene assigned.
- 3-phosphonato-D-glyceroyl phosphate(4-) + ADP ⇌ 3-phospho-D-glycerate + ATP in the intracellular. ATP:3-phospho-D-glycerate 1-phosphotransferase (EC 2.7.2.3), encoded by Bcav_2170 or MetaCyc_GI1Z_2201_MONOMER.
- 2 H(+) + arbutin 6-phosphate + Protein histidine ⇌ hydroquinone O-beta-D-glucopyranoside + Protein N(pi)-phospho-L-histidine in the intracellular. Protein-N(pai)-phosphohistidine:sugar N(pai)-phosphotransferase (EC 2.7.1.69), encoded by Bcav_2632.
- 2 H(+) + alpha-D-glucose 6-phosphate(2-) + Protein histidine ⇌ D-glucopyranose + Protein N(pi)-phospho-L-histidine in the intracellular. Protein-N(pai)-phosphohistidine:sugar N(pai)-phosphotransferase (EC 2.7.1.69), encoded by Bcav_2632.
- 2 H(+) + salicin-6-phosphate + Protein histidine ⇌ salicin + Protein N(pi)-phospho-L-histidine in the intracellular. Protein-N(pai)-phosphohistidine:sugar N(pai)-phosphotransferase (EC 2.7.1.69), encoded by Bcav_2632.
- H2O + arbutin 6-phosphate ⇌ hydroquinone + beta-D-glucose 6-phosphate(2-) in the intracellular. Arbutin 6-phosphate glucohydrolase (EC 3.2.1.86), encoded by Bcav_2588.
- beta-D-fructofuranose 6-phosphate(2-) ⇌ beta-D-glucose 6-phosphate(2-) in the intracellular. D-glucose-6-phosphate aldose-ketose-isomerase (EC 5.3.1.9), encoded by Bcav_0292 or MetaCyc_GI1Z_295_MONOMER.
- H(+) + beta-D-glucose 6-phosphate(2-) + ADP ⇌ beta-D-glucose + ATP in the intracellular. ATP:beta-D-glucose 6-phosphotransferase (EC 2.7.1.1, 2.7.1.2), encoded by Bcav_1902 or Bcav_3538 or Bcav_3770 or Bcav_1845 or Bcav_3110 or MetaCyc_GI1Z_1928_MONOMER.
- beta-D-glucose + an oligophosphate ⇌ an oligophosphate + beta-D-glucose 6-phosphate(2-) in the intracellular. Polyphosphate:D-glucose 6-phosphotransferase (EC 2.7.1.63), encoded by Bcav_1845 or Bcav_3110 or Bcav_1902 or Bcav_3538 or Bcav_3770.
- an oligophosphate + alpha-D-glucose ⇌ an oligophosphate + alpha-D-glucose 6-phosphate(2-) in the intracellular. Polyphosphate:D-glucose 6-phosphotransferase (EC 2.7.1.63), encoded by Bcav_1845 or Bcav_3110 or Bcav_1902 or Bcav_3538 or Bcav_3770.
- beta-D-fructofuranose 6-phosphate(2-) ⇌ alpha-D-glucose 6-phosphate(2-) in the intracellular. alpha-D-Glucose 6-phosphate ketol-isomerase (EC 5.3.1.9), encoded by Bcav_0292 or MetaCyc_GI1Z_295_MONOMER.
- alpha-D-glucose 6-phosphate(2-) ⇌ alpha-D-glucose 1-phosphate(2-) in the intracellular. alpha-D-Glucose 1-phosphate 1,6-phosphomutase (EC 5.4.2.10, 5.4.2.2, 5.4.2.5, 5.4.2.6, 5.4.2.8), encoded by Bcav_0373 or MetaCyc_GI1Z_376_MONOMER or MetaCyc_GI1Z_2978_MONOMER.
- alpha-D-glucose 6-phosphate(2-) ⇌ beta-D-glucose 6-phosphate(2-) in the intracellular. alpha-D-Glucose 6-phosphate ketol-isomerase (EC 5.1.3.15, 5.3.1.9), encoded by Bcav_0292.
- H2O + salicin-6-phosphate ⇌ salicyl alcohol + beta-D-glucose 6-phosphate(2-) in the intracellular. Salicin 6-phosphate glucohydrolase (EC 3.2.1.86), encoded by Bcav_2588.
- H(+) + AMP + beta-D-glucose 6-phosphate(2-) ⇌ beta-D-glucose + ADP in the intracellular. ADP:D-glucose 6-phosphotransferase (EC 2.7.1.147), encoded by Bcav_1845 or Bcav_1902 or Bcav_3110 or Bcav_3538 or Bcav_3770.
- beta-D-glucose ⇌ alpha-D-glucose in the intracellular. D-glucose 1-epimerase (EC 5.1.3.3), encoded by MetaCyc_GI1Z_1293_MONOMER.
- H(+) + alpha-D-glucose 6-phosphate(2-) + ADP ⇌ ATP + alpha-D-glucose in the intracellular. ATP:alpha-D-glucose 6-phosphotransferase (EC 2.7.1.1, 2.7.1.2), encoded by Bcav_1902 or Bcav_3538 or Bcav_3770 or Bcav_1845 or Bcav_3110.
- H2O + alpha-D-glucose 6-phosphate(2-) ⇌ phosphate + alpha-D-glucose in the intracellular. alpha-D-Glucose 6-phosphate phosphohydrolase (EC 3.1.3.9), encoded by Bcav_1845 or Bcav_1902 or Bcav_3110 or Bcav_3538 or Bcav_3770.
- H(+) + AMP + alpha-D-glucose 6-phosphate(2-) ⇌ ADP + alpha-D-glucose in the intracellular. ADP:D-glucose 6-phosphotransferase (EC 2.7.1.147), encoded by Bcav_1845 or Bcav_1902 or Bcav_3110 or Bcav_3538 or Bcav_3770.
- H2O + D-fructofuranose 1,6-bisphosphate(4-) ⇌ beta-D-fructofuranose 6-phosphate(2-) + phosphate in the intracellular. D-Fructose-1,6-bisphosphate 1-phosphohydrolase (EC 3.1.3.11), encoded by MetaCyc_GI1Z_3162_MONOMER.